Transport, extracellular in Gordonibacter massiliensis Marseille P2775
Subsystem of EMBL GEMs Gordonibacter massiliensis Marseille P2775, a genome-scale metabolic model of Gordonibacter massiliensis Marseille P2775. It holds 31 reactions and 23 genes.
The model file names no subsystems; reactions are grouped by the subsystem or pathway that their identifiers have in BiGG, VMH, KEGG or MetaCyc, so a group may be only a fragment of its pathway.

- Acetaldehyde [extracellular space] <-> Acetaldehyde [cytosol]. Acetaldehyde reversible transport, spontaneous (no gene).
- N-Acetylneuraminate [extracellular space] + H+ [extracellular space] -> N-Acetylneuraminate [cytosol] + H+ [cytosol]. N-acetylneuraminate proton symport, encoded by WP_080143117.1.
- Adenine [extracellular space] + H+ [extracellular space] -> Adenine [cytosol] + H+ [cytosol]. Adenine transport in via proton symport, no gene assigned.
- L-Alanine [extracellular space] + H+ [extracellular space] <-> L-Alanine [cytosol] + H+ [cytosol]. L alanine reversible transport via proton symport, encoded by WP_080144845.1 or WP_080144961.1.
- L-Alanine [extracellular space] + Sodium [extracellular space] -> L-Alanine [cytosol] + Sodium [cytosol]. Alanine-Sodium symporter, encoded by WP_080144845.1 or WP_080145254.1.
- Benzoate [extracellular space] <-> Benzoate [cytosol]. Benzoate transport (diffusion), spontaneous (no gene).
- CO2 [extracellular space] <-> CO2 [cytosol]. CO2 transporter via diffusion, spontaneous (no gene).
- H+ [extracellular space] + D-Lactate [extracellular space] <-> H+ [cytosol] + D-Lactate [cytosol]. D lactate transport via proton symport, no gene assigned.
- D-Glucose [extracellular space] + H+ [extracellular space] -> D-Glucose [cytosol] + H+ [cytosol]. D-glucose transport in via proton symport, encoded by WP_080143058.1.
- Glycine [extracellular space] + H+ [extracellular space] <-> Glycine [cytosol] + H+ [cytosol]. Glycine reversible transport via proton symport, encoded by WP_080144845.1.
- H2O [extracellular space] <-> H2O [cytosol]. H2O transport via diffusion, encoded by WP_080143975.1 (can also be spontaneous).
- Hydrogen sulfide [extracellular space] <-> Hydrogen sulfide [cytosol]. H2St, spontaneous (no gene).
- H+ [extracellular space] + Potassium [extracellular space] -> H+ [cytosol] + Potassium [cytosol]. Potassium reversible transport  via proton symport, encoded by WP_080142908.1.
- H+ [extracellular space] + Lactose [extracellular space] <-> H+ [cytosol] + Lactose [cytosol]. Lactose transport via proton symport, no gene assigned.
- H+ [extracellular space] + L-Lactate [extracellular space] <-> H+ [cytosol] + L-Lactate [cytosol]. L lactate reversible transport via proton symport, encoded by WP_080144876.1.
- Methanol [extracellular space] <-> Methanol [cytosol]. Methanol diffusion, no gene assigned.
- Sodium [cytosol] + H+ [extracellular space] -> H+ [cytosol] + Sodium [extracellular space]. Sodium proton antiporter  HNA is 11, encoded by WP_080142250.1 or WP_080142908.1 or WP_080143337.1 or WP_080143363.1 or WP_080143763.1 or WP_080144211.1.
- Ammonium [extracellular space] <-> Ammonium [cytosol]. Ammonia reversible transport, encoded by WP_080144625.1 (can also be spontaneous).
- O2 [extracellular space] <-> O2 [cytosol]. O2 transport  diffusion, spontaneous (no gene).
- H+ [extracellular space] + Phosphate [extracellular space] <-> H+ [cytosol] + Phosphate [cytosol]. Phosphate reversible transport via symport, encoded by WP_080144488.1.
- Sodium [extracellular space] + (R)-Pantothenate [extracellular space] <-> Sodium [cytosol] + (R)-Pantothenate [cytosol]. Pantothenate sodium symporter, encoded by WP_080144204.1.
- H+ [extracellular space] + L-Proline [extracellular space] <-> H+ [cytosol] + L-Proline [cytosol]. L proline reversible transport via proton symport, encoded by WP_080143938.1 or WP_080144204.1.
- Sodium [extracellular space] + L-Proline [extracellular space] -> Sodium [cytosol] + L-Proline [cytosol]. Na+/Proline-L symporter, encoded by WP_080144204.1.
- Sodium [extracellular space] + L-Serine [extracellular space] -> Sodium [cytosol] + L-Serine [cytosol]. L-serine via sodium symport, encoded by WP_080143352.1.
- 2 Sodium [extracellular space] + Sulfate [extracellular space] -> 2 Sodium [cytosol] + Sulfate [cytosol]. SO4t4 2, encoded by WP_080144762.1.
- Sodium [extracellular space] + L-Threonine [extracellular space] -> Sodium [cytosol] + L-Threonine [cytosol]. L-threonine  via sodium symport, encoded by WP_080143352.1.
- Uracil [extracellular space] <-> Uracil [cytosol]. Uracil transport via facilated diffusion, encoded by WP_080142162.1.
- 2-Oxoglutarate [cytosol] + L-Malate [extracellular space] <-> L-Malate [cytosol] + 2-Oxoglutarate [extracellular space]. Alpha ketoglutaratemalate transporter, encoded by WP_080142748.1.
- 2-Oxoglutarate [extracellular space] + H+ [extracellular space] <-> 2-Oxoglutarate [cytosol] + H+ [cytosol]. 2 oxoglutarate reversible transport via symport, encoded by WP_080143779.1.
- Succinate [cytosol] + Citrate [extracellular space] -> Citrate [cytosol] + Succinate [extracellular space]. Citrate transport via succinate antiport, encoded by WP_080143992.1.
- H+ [extracellular space] + Succinate [extracellular space] <-> H+ [cytosol] + Succinate [cytosol]. Succinate transport via proton symport, encoded by WP_080143779.1.

Genes: WP_080143117.1, WP_080142748.1, WP_080143779.1, WP_080144845.1, WP_080144961.1, WP_080145254.1, WP_080143992.1, WP_080143058.1, WP_080143975.1, WP_080142908.1, WP_080144876.1, WP_080142250.1, WP_080143337.1, WP_080143363.1, WP_080143763.1, WP_080144211.1, WP_080144625.1, WP_080144488.1, WP_080144204.1, WP_080143938.1, WP_080143352.1, WP_080144762.1, WP_080142162.1